flavin biosynthesis I (bacteria and plants) in an organism or community that the file does not name
Subsystem of output (mishakula-group/BioEMMA_article), a genome-scale metabolic model of an organism or community that the file does not name. It holds 10 reactions and 9 genes.

1. GTP 7,8-8,9-dihydrolase (diphosphate-forming) (rxn00300_c0), EC 3.5.4.25
   3 H2O + GTP → PPi + 3 H+ + Formate + 2,5-Diamino-6-(5'-phosphoribosylamino)-4-pyrimidineone  (cytosol)
   Genes: BJKHBEAE_02923

2. 2,5-Diamino-6-hydroxy-4-(5-phosphoribosylamino)-pyrimidine 2-aminohydrolase (rxn02475_c0), EC 3.5.4.26
   H2O + H+ + 2,5-Diamino-6-(5'-phosphoribosylamino)-4-pyrimidineone → NH3 + 5-Amino-6--5-phosphoribosylaminouracil  (cytosol)
   Genes: BJKHBEAE_02480

3. 5-amino-6-(5-phosphoribitylamino)uracil:NADP+ 1'-oxidoreductase (rxn02474_c0), EC 1.1.1.193
   NADP + 5-Amino-6--5-phosphoribitylaminouracil ⇌ H+ + NADPH + 5-Amino-6--5-phosphoribosylaminouracil  (cytosol)
   Genes: BJKHBEAE_02480

4. D-ribulose 5-phosphate formate-lyase (L-3,4-dihydroxybutan-2-one 4-phosphate-forming) (rxn05040_c0), EC 4.1.99.12
   D-Ribulose5-phosphate → H+ + Formate + 3-4-dihydroxy-2-butanone4-phosphate  (cytosol)
   Genes: BJKHBEAE_03533

5. 5-amino-6-(D-ribitylamino)uracil butanedionetransferase (rxn03080_c0), EC 2.5.1.78
   4--1-D-Ribitylamino-5-aminouracil + 3-4-dihydroxy-2-butanone4-phosphate ⇌ 2 H2O + Phosphate + H+ + 6-7-Dimethyl-8--1-D-ribityllumazine  (cytosol)
   Genes: BJKHBEAE_02481

6. 6,7-Dimethyl-8-(1-D-ribityl)lumazine:6,7-dimethyl-8-(1-D-ribityl)lumazine 2,3-butanediyltransferase (rxn00048_c0), EC 2.5.1.9
   H+ + 2 6-7-Dimethyl-8--1-D-ribityllumazine → Riboflavin + 4--1-D-Ribitylamino-5-aminouracil  (cytosol)
   Genes: BJKHBEAE_00327

7. ATP:riboflavin 5'-phosphotransferase (rxn00392_c0), EC 2.7.1.26
   Riboflavin + ATP → H+ + ADP + FMN  (cytosol)
   Genes: BJKHBEAE_01519

8. ATP:FMN adenylyltransferase (rxn00122_c0), EC 2.7.7.2
   ATP + FMN ⇌ PPi + FAD  (cytosol)
   Genes: BJKHBEAE_01519

9. 2,5-diamino-6-ribitylamino-4(3H)-pyrimidinone 5'-phosphate deaminase (rxn10506_c0), EC 3.5.4.26
   H2O + H+ + 2,5-diamino-6-ribitylamino-4(3H)-pyrimidinone 5'-phosphate → NH3 + 5-Amino-6--5-phosphoribitylaminouracil  (cytosol)
   Genes: BJKHBEAE_02480

10. pyrimidine phosphatase (rxn05039_c0), EC 3.1.3.104
   H2O + 5-Amino-6--5-phosphoribitylaminouracil → Phosphate + 4--1-D-Ribitylamino-5-aminouracil  (cytosol)
   Genes: BJKHBEAE_00559 or BJKHBEAE_00581 or BJKHBEAE_03088

Genes: BJKHBEAE_00327, BJKHBEAE_01519, BJKHBEAE_02923, BJKHBEAE_02480, BJKHBEAE_02481, BJKHBEAE_00559, BJKHBEAE_00581, BJKHBEAE_03088, BJKHBEAE_03533